Pathway: O-Antigen nucleotide sugar biosynthesis - Wolbachia endosymbiont of Dipetalonema caudispina
KEGG pathway weu00541
Organism: Wolbachia endosymbiont of Dipetalonema caudispina (Prokaryotes > Bacteria > Alphaproteobacteria > Wolbachia)
Derived from the reference map by orthology, which does not show that the pathway is active here.
Class: Metabolism > Glycan biosynthesis and metabolism

Reactions
* N-Acetyl-alpha-D-glucosamine 1-phosphate => UDP-N-acetyl-alpha-D-glucosamine. UTP + N-Acetyl-alpha-D-glucosamine 1-phosphate <=> Diphosphate + UDP-N-acetyl-alpha-D-glucosamine (R00416, EC 2.7.7.23). Catalysed by bifunctional UDP-N-acetylglucosamine pyrophosphorylase / glucosamine-1-phosphate N-acetyltransferase: GOY14_00730.

Other genes on the map
* GOY14_02255: phosphomannomutase/phosphoglucomutase [K01840; EC 5.4.2.8]
